Pathway: Chloroalkane and chloroalkene degradation - Psychrobacter sp. KFRI-CH2-11
KEGG pathway psyk00625
Organism: Psychrobacter sp. KFRI-CH2-11 (Prokaryotes > Bacteria > other Gammaproteobacteria > Psychrobacter)
Derived from the reference map by orthology, which does not show that the pathway is active here.
Class: Metabolism > Xenobiotics biodegradation and metabolism

[Reactions]
* Chloroacetaldehyde => Chloroacetic acid. Chloroacetaldehyde + NAD+ + H2O <=> Chloroacetic acid + NADH + H+ (R05286, EC 1.2.1.3). Catalysed by aldehyde dehydrogenase (NAD+): AADH33_07760.
* Chloroacetic acid => Glycolate. Chloroacetic acid + H2O <=> Glycolate + Hydrochloric acid (R05287, EC 3.8.1.2). Catalysed by 2-haloacid dehalogenase: AADH33_02860.
* trans-3-Chloro-2-propene-1-ol => trans-3-Chloroallyl aldehyde. trans-3-Chloro-2-propene-1-ol + NAD+ <=> trans-3-Chloroallyl aldehyde + NADH + H+ (R05233, EC 1.1.1.1). Catalysed by S-(hydroxymethyl)glutathione dehydrogenase / alcohol dehydrogenase: AADH33_02855; alcohol dehydrogenase, propanol-preferring: adhP (AADH33_03305).
* trans-3-Chloroallyl aldehyde => trans-3-Chloroacrylic acid. trans-3-Chloroallyl aldehyde + H2O <=> trans-3-Chloroacrylic acid + 2 H+ (R05237, EC 1.2.1.3). Catalysed by aldehyde dehydrogenase (NAD+): AADH33_07760.
* cis-3-Chloro-2-propene-1-ol => cis-3-Chloroallyl aldehyde. cis-3-Chloro-2-propene-1-ol + NAD+ <=> cis-3-Chloroallyl aldehyde + NADH + H+ (R05234, EC 1.1.1.1). Catalysed by S-(hydroxymethyl)glutathione dehydrogenase / alcohol dehydrogenase: AADH33_02855; alcohol dehydrogenase, propanol-preferring: adhP.
* cis-3-Chloroallyl aldehyde => cis-3-Chloroacrylic acid. cis-3-Chloroallyl aldehyde + H2O <=> cis-3-Chloroacrylic acid + 2 H+ (R05238, EC 1.2.1.3). Catalysed by aldehyde dehydrogenase (NAD+): AADH33_07760.
